Pathway: Sulfur cycle - Helicoverpa armigera (cotton bollworm)
KEGG pathway haw01320
Organism: Helicoverpa armigera (cotton bollworm) (Eukaryotes > Animals > Insects > Lepidoptera)
Derived from the reference map by orthology, which does not show that the pathway is active here.
Class: Pathway map

Reactions
Sulfate => Adenylyl sulfate. ATP + Sulfate <=> Diphosphate + Adenylyl sulfate (R00529, EC 2.7.7.4). Catalysed by 3'-phosphoadenosine 5'-phosphosulfate synthase: Papss (110374832).
Adenylyl sulfate => 3'-Phosphoadenylyl sulfate. ATP + Adenylyl sulfate <=> ADP + 3'-Phosphoadenylyl sulfate (R00509, EC 2.7.1.25). Catalysed by 3'-phosphoadenosine 5'-phosphosulfate synthase: Papss.
Hydrogen sulfide => L-Cysteine. O-Acetyl-L-serine + Hydrogen sulfide <=> L-Cysteine + Acetate (R00897, EC 2.5.1.47). Catalysed by cysteine synthase: 110370134.
